Lactobacillus kunkeei strain AR114 (Tjmoutinho/Lactobacillus): Folate biosynthesis
Organism: Apilactobacillus kunkeei
8 reactions and 3 genes.
The model file names no subsystems; reactions are grouped by the subsystem or pathway that their identifiers have in BiGG, VMH, KEGG or MetaCyc, so a group may be only a fragment of its pathway.

1. 5,6,7,8-tetrahydrobiopterin:NAD+ oxidoreductase (rxn01313_c), EC 1.5.1.34, 1.6.99.7
   NADH + H+ + Dihydrobiopterin ⇌ NAD + Tetrahydrobiopterin  (cytosol)
   Genes: 148814_._6_._peg_._522

2. 5,6,7,8-tetrahydrobiopterin:NADP+ oxidoreductase (rxn01314_c), EC 1.5.1.34
   NADPH + H+ + Dihydrobiopterin ⇌ NADP + Tetrahydrobiopterin  (cytosol)
   Genes: 148814_._6_._peg_._522

3. GTP 8,9-hydrolase (rxn00302_c), EC 3.5.4.16
   H2O + GTP → Formamidopyrimidine nucleoside triphosphate  (cytosol)
   Genes: 148814_._6_._peg_._1236

4. formamidopyrimidine nucleoside triphosphate amidohydrolase (rxn03419_c), EC 3.5.4.16
   H2O + Formamidopyrimidine nucleoside triphosphate ⇌ Formate + H+ + 2,5-Diaminopyrimidine nucleoside triphosphate  (cytosol)
   Genes: 148814_._6_._peg_._1236

5. 2,5-Diaminopyrimidine nucleoside triphosphate mutase (rxn03421_c), EC 3.5.4.16
   2,5-Diaminopyrimidine nucleoside triphosphate ⇌ 2,5-Diamino-6-(5'-triphosphoryl-3',4'-trihydroxy-2'-oxopentyl)- amino-4-oxopyrimidine  (cytosol)
   Genes: 148814_._6_._peg_._1236

6. 2-Amino-4-hydroxy-6-(erythro-1,2,3-trihydroxypropyl) dihydropteridine triphosphate hydrolase (rxn03174_c), EC 3.5.4.16
   2,5-Diamino-6-(5'-triphosphoryl-3',4'-trihydroxy-2'-oxopentyl)- amino-4-oxopyrimidine → H2O + 7,8-Dihydroneopterin 3'-triphosphate  (cytosol)
   Genes: 148814_._6_._peg_._1236

7. 7,8-dihydropteroate:L-glutamate ligase (ADP-forming) (rxn01603_c), EC 6.3.2.12, 6.3.2.17
   ATP + L-Glutamate + Dihydropteroate → ADP + Phosphate + H+ + Dihydrofolate  (cytosol)
   Genes: 148814_._6_._peg_._1182 and 148814_._6_._peg_._1182

8. Tetrahydrofolate:L-glutamate gamma-ligase (ADP-forming) (rxn00689_c), EC 6.3.2.17
   ATP + L-Glutamate + Tetrahydrofolate → ADP + Phosphate + H+ + THF-L-glutamate  (cytosol)
   Genes: 148814_._6_._peg_._1182 and 148814_._6_._peg_._1182